SRR9275175.asm1 (Gibbons-Lab/2021_microbiome_course_data): Fatty acid synthesis
Organism: an organism or community that the file does not name
4 reactions and 6 genes.
The model file names no subsystems; reactions are grouped by the subsystem or pathway that their identifiers have in BiGG, VMH, KEGG or MetaCyc, so a group may be only a fragment of its pathway.

1. Fatty acid biosynthesis (n-C14:1) (FASC141ACP)
   Dodecanoyl-ACP (n-C12:0ACP) + 2 H+ + Malonyl-[acyl-carrier protein] + NADPH => Acyl carrier protein + CO2 + H2O + NADP+ + Cis-tetradec-7-enoyl-[acyl-carrier protein] (n-C14:1)  (cytosol)
   Genes: (k141_137_54 and k141_31_114 and k141_98_35 and k141_99_106) or (k141_137_54 and k141_31_114 and k141_64_49 and k141_98_35 and k141_99_106)

2. B-ketoacyl synthetase (octadecanoate) (KAS13), EC 2.3.1.41
   Acetyl-CoA + 23 H+ + 8 Malonyl CoA + 16 NADPH => 8 CO2 + 9 CoA + 7 H2O + 16 NADP+ + Octadecanoate (n-C18:0)  (cytosol)
   Genes: (k141_123_37 and k141_64_49 and k141_98_35 and k141_99_106) or (k141_123_37 and k141_31_114 and k141_64_49 and k141_98_35 and k141_99_106)

3. B-ketoacyl synthetase (n-C18:1) (KAS17)
   Acetyl-CoA + 22 H+ + 8 Malonyl CoA + 15 NADPH => 8 CO2 + 9 CoA + 7 H2O + 15 NADP+ + Octadecenoate (n-C18:1)  (cytosol)
   Genes: (k141_123_37 and k141_64_49 and k141_98_35 and k141_99_106) or (k141_123_37 and k141_31_114 and k141_64_49 and k141_98_35 and k141_99_106)

4. B-ketoacyl synthetase (n-C16:1) (KAS7)
   Acetyl-CoA + 19 H+ + 7 Malonyl CoA + 13 NADPH => 7 CO2 + 8 CoA + 6 H2O + Hexadecenoate (n-C16:1) + 13 NADP+  (cytosol)
   Genes: (k141_123_37 and k141_64_49 and k141_98_35 and k141_99_106) or (k141_123_37 and k141_31_114 and k141_64_49 and k141_98_35 and k141_99_106)

Genes: k141_137_54, k141_31_114, k141_98_35, k141_99_106, k141_64_49, k141_123_37